AGORA2 Enterococcus faecalis TX0312: Nucleotide sugar metabolism
Organism: Enterococcus faecalis TX0312
5 reactions and 10 genes.

- CDP-3,6-dideoxy-D-glucose ⇌ CDP-3,6-dideoxy-D-mannose in the cytosol. CDP-3,6-dideoxy-D-glucose 2-epimerase, encoded by WP_002387311.1 or HMPREF9508_RS03650.
- dTTP + D-Glucose 1-phosphate + proton → dTDP-glucose(2-) + Diphosphate in the cytosol. Glucose-1-Phosphate Thymidylyltransferase (EC 2.7.7.24), encoded by HMPREF9508_RS03390 or WP_002364387.1. MetaNetX MNXR69063.
- dTDP-glucose(2-) → dTDP-4-dehydro-6-deoxy-alpha-D-glucose(2-) + Water in the cytosol. DTDPglucose 4, 6-Dehydratase (EC 4.2.1.46), encoded by HMPREF9508_RS03400 or WP_002356894.1. MetaNetX MNXR5009.
- ADP + proton + alpha-D-Ribose 5-phosphate ⇌ ADPribose + hydrogenphosphate in the cytosol. ADP:D-ribose-5-phosphate adenylyltransferase, encoded by WP_002356917.1 or HMPREF9508_RS06905.
- ATP + alpha-D-Ribose 5-phosphate ⇌ ADP + proton + D-Ribose 1,5-bisphosphate in the cytosol. ATP:D-ribose-5-phosphate 1-phosphotransferase, encoded by HMPREF9508_RS08010 or WP_002356618.1.